# Nucleotide metabolism - Rhizobium sp. K102
KEGG pathway rhik01232
Organism: Rhizobium sp. K102 (Prokaryotes > Bacteria > Alphaproteobacteria > Rhizobium)
Projected from a reference pathway through KEGG orthologs, so not all of it need apply to this organism.
Only part of this genome's gene assignments is listed here.
Class: Pathway map

Pyrimidine deoxyribonucleotide biosynthesis, UDP => dTTP (module M00938, complete in this genome)
(1) UDP <=> dUDP. Reaction R02018.
(2) dUDP <=> dUTP. ATP + dUDP <=> ADP + dUTP (R02331, EC 2.7.4.6). Catalysed by nucleoside-diphosphate kinase: ndk (MHI61_16070).
(3) dUTP => dUMP. dUTP + H2O <=> dUMP + Diphosphate (R02100, EC 3.6.1.23). Catalysed by dUTP diphosphatase: dut (MHI61_22055).
(4) dUMP => dTMP. Reaction R02101 or R06613.
(5) dTMP => dTDP. ATP + dTMP <=> ADP + dTDP (R02094, EC 2.7.4.9). Catalysed by dTMP kinase: tmk (MHI61_12770).
(6) dTDP <=> dTTP. ATP + dTDP <=> ADP + dTTP (R02093, EC 2.7.4.6). Catalysed by nucleoside-diphosphate kinase: ndk.

Adenine ribonucleotide biosynthesis, IMP => ADP,ATP (module M00049, complete in this genome)
(1) IMP => N6-(1,2-Dicarboxyethyl)-AMP. Reaction R01135.
(2) N6-(1,2-Dicarboxyethyl)-AMP => AMP. N6-(1,2-Dicarboxyethyl)-AMP <=> Fumarate + AMP (R01083, EC 4.3.2.2). Catalysed by adenylosuccinate lyase: purB (MHI61_12095).
(3) AMP <=> ADP. Reaction R00127 or R00333.
(4) ADP <=> ATP. ATP + NDP <=> ADP + Nucleoside triphosphate (R00331, EC 2.7.4.6). Catalysed by nucleoside-diphosphate kinase: ndk.

Deoxyribonucleotide biosynthesis, ADP/GDP/CDP/UDP => dATP/dGTP/dCTP/dUTP (module M00053, partly present)
(1) ADP => dADP. Reaction R02017.
(2) dADP <=> dATP. ATP + dADP <=> ADP + dATP (R01137, EC 2.7.4.6). Catalysed by nucleoside-diphosphate kinase: ndk.
(3) New starting compound: GDP => dGDP. Reaction R02019.
(4) dGDP <=> dGTP. ATP + dGDP <=> ADP + dGTP (R01857, EC 2.7.4.6). Catalysed by nucleoside-diphosphate kinase: ndk.
(5) New starting compound: CDP => dCDP. Reaction R02024.
(6) dCDP <=> dCTP. ATP + dCDP <=> ADP + dCTP (R02326, EC 2.7.4.6). Catalysed by nucleoside-diphosphate kinase: ndk.
(7) New starting compound: UDP <=> dUDP. Reaction R02018.
(8) dUDP <=> dUTP. Reaction R02331 (ndk), as in step 2 of module M00938.

Guanine ribonucleotide biosynthesis, IMP => GDP,GTP (module M00050, partly present)
(1) IMP => Xanthosine 5'-phosphate. Reaction R01130.
(2) Xanthosine 5'-phosphate => GMP. ATP + Xanthosine 5'-phosphate + Ammonia <=> AMP + Diphosphate + GMP (R01230, EC 6.3.5.2). Catalysed by GMP synthase (glutamine-hydrolysing): MHI61_24995. Alternatively: ATP + Xanthosine 5'-phosphate + L-Glutamine + H2O <=> AMP + Diphosphate + GMP + L-Glutamate (R01231, EC 6.3.5.2). Catalysed by GMP synthase (glutamine-hydrolysing): MHI61_24995.
(3) GMP <=> GDP. Reaction R00332.
(4) GDP <=> GTP. ATP + GDP <=> ADP + GTP (R00330, EC 2.7.4.6). Catalysed by nucleoside-diphosphate kinase: ndk.

Pyrimidine ribonucleotide biosynthesis, UMP => UDP/UTP,CDP/CTP (module M00052, partly present)
(1) UMP <=> UDP. ATP + UMP <=> ADP + UDP (R00158, EC 2.7.4.22). Catalysed by uridylate kinase: pyrH (MHI61_13735).
(2) UDP <=> UTP. ATP + UDP <=> ADP + UTP (R00156, EC 2.7.4.6). Catalysed by nucleoside-diphosphate kinase: ndk.
(3) UTP => CTP. Reaction R00571 or R00573.
(4) CTP <=> CDP. ATP + CDP <=> ADP + CTP (R00570, EC 2.7.4.6). Catalysed by nucleoside-diphosphate kinase: ndk.

Guanine ribonucleotide degradation, GMP => Urate (module M00959, partly present)
(1) GMP => Guanosine. GMP + H2O <=> Guanosine + Orthophosphate (R01227, EC 3.1.3.5). Catalysed by 5'/3'-nucleotidase: surE (MHI61_14300).
(2) Guanosine <=> Guanine. Reaction R02147.
(3) Guanine => Xanthine. Guanine + H2O <=> Xanthine + Ammonia (R01676, EC 3.5.4.3). Catalysed by guanine deaminase: guaD (MHI61_07735).
(4) Xanthine => Urate. Reaction R02103 or R02107.

Further reactions
* IMP => Inosine. IMP + H2O <=> Inosine + Orthophosphate (R01126, EC 3.1.3.5). Catalysed by 5'/3'-nucleotidase: surE.
* AMP => Adenosine. AMP + H2O <=> Adenosine + Orthophosphate (R00183, EC 3.1.3.5). Catalysed by 5'/3'-nucleotidase: surE.
* Hypoxanthine => IMP. IMP + Diphosphate <=> Hypoxanthine + 5-Phospho-alpha-D-ribose 1-diphosphate (R01132, EC 2.4.2.8). Catalysed by hypoxanthine phosphoribosyltransferase: hpt (MHI61_25610).
* dGMP => Deoxyguanosine. dGMP + H2O <=> Deoxyguanosine + Orthophosphate (R01968, EC 3.1.3.5, 3.1.3.89). Catalysed by 5'/3'-nucleotidase: surE; 5'-nucleotidase: MHI61_16375.
* Guanine => GMP. GMP + Diphosphate <=> Guanine + 5-Phospho-alpha-D-ribose 1-diphosphate (R01229, EC 2.4.2.22, 2.4.2.8). Catalysed by hypoxanthine phosphoribosyltransferase: hpt; xanthine phosphoribosyltransferase: gpt (MHI61_14670).
* Uracil => UMP. UMP + Diphosphate <=> Uracil + 5-Phospho-alpha-D-ribose 1-diphosphate (R00966, EC 2.4.2.9). Catalysed by uracil phosphoribosyltransferase: upp (MHI61_22765).
* UMP => Uridine. UMP + H2O <=> Uridine + Orthophosphate (R00963, EC 3.1.3.5). Catalysed by 5'/3'-nucleotidase: surE.
* CMP => Cytidine. CMP + H2O <=> Cytidine + Orthophosphate (R00511, EC 3.1.3.5). Catalysed by 5'/3'-nucleotidase: surE.
* CMP <=> CDP. ATP + CMP <=> ADP + CDP (R00512, EC 2.7.4.25). Catalysed by CMP/dCMP kinase: cmk (MHI61_23290).
* dUMP => dUDP. ATP + dUMP <=> ADP + dUDP (R02098, EC 2.7.4.9). Catalysed by dTMP kinase: tmk.
* dUMP => Deoxyuridine. dUMP + H2O <=> Deoxyuridine + Orthophosphate (R02102, EC 3.1.3.5, 3.1.3.89). Catalysed by 5'/3'-nucleotidase: surE; 5'-nucleotidase: MHI61_16375.
* dCMP => Deoxycytidine. dCMP + H2O <=> Deoxycytidine + Orthophosphate (R01664, EC 3.1.3.5, 3.1.3.89). Catalysed by 5'/3'-nucleotidase: surE; 5'-nucleotidase: MHI61_16375.
* dCMP <=> dCDP. ATP + dCMP <=> ADP + dCDP (R01665, EC 2.7.4.25). Catalysed by CMP/dCMP kinase: cmk.
* dTMP => Thymidine. dTMP + H2O <=> Thymidine + Orthophosphate (R01569, EC 3.1.3.5, 3.1.3.89). Catalysed by 5'/3'-nucleotidase: surE; 5'-nucleotidase: MHI61_16375.
* Thymidine <=> Thymine. Thymidine + Orthophosphate <=> Thymine + 2-Deoxy-D-ribose 1-phosphate (R01570, EC 2.4.2.4). Catalysed by thymidine phosphorylase: deoA (MHI61_22775).
* dTTP => dTMP. dTTP + H2O <=> dTMP + Diphosphate (R11323, EC 3.6.1.9). Catalysed by nucleoside triphosphate diphosphatase: mazG (MHI61_13505).
* Xanthine => Xanthosine 5'-phosphate. Xanthosine 5'-phosphate + Diphosphate <=> Xanthine + 5-Phospho-alpha-D-ribose 1-diphosphate (R02142, EC 2.4.2.22, 2.4.2.8). Catalysed by hypoxanthine phosphoribosyltransferase: hpt; xanthine phosphoribosyltransferase: gpt.
* Xanthosine 5'-phosphate => Xanthosine. Xanthosine 5'-phosphate + H2O <=> Xanthosine + Orthophosphate (R02719, EC 3.1.3.5). Catalysed by 5'/3'-nucleotidase: surE.
* ATP => AMP. ATP + H2O <=> AMP + Diphosphate (R00087, EC 3.6.1.9). Catalysed by nucleoside triphosphate diphosphatase: mazG.
* GTP => GMP. GTP + H2O <=> GMP + Diphosphate (R00426, EC 3.6.1.9). Catalysed by nucleoside triphosphate diphosphatase: mazG.
* UTP => UMP. UTP + H2O <=> UMP + Diphosphate (R00662, EC 3.6.1.9). Catalysed by nucleoside triphosphate diphosphatase: mazG.
* CTP => CMP. CTP + H2O <=> CMP + Diphosphate (R00515, EC 3.6.1.9). Catalysed by nucleoside triphosphate diphosphatase: mazG.
* XTP => Xanthosine 5'-phosphate. XTP + H2O <=> Xanthosine 5'-phosphate + Diphosphate (R02720, EC 3.6.1.66). Catalysed by XTP/dITP diphosphohydrolase: rdgB (MHI61_21895).
* dIDP <=> dITP. ATP + dIDP <=> ADP + dITP (R03530, EC 2.7.4.6). Catalysed by nucleoside-diphosphate kinase: ndk.
* dITP => 2'-Deoxyinosine 5'-phosphate. dITP + H2O <=> 2'-Deoxyinosine 5'-phosphate + Diphosphate (R03531, EC 3.6.1.66). Catalysed by XTP/dITP diphosphohydrolase: rdgB.
* 2'-Deoxyinosine 5'-phosphate => Deoxyinosine. 2'-Deoxyinosine 5'-phosphate + H2O <=> Deoxyinosine + Orthophosphate (R12958, EC 3.1.3.5, 3.1.3.89). Catalysed by 5'/3'-nucleotidase: surE; 5'-nucleotidase: MHI61_16375.
* IDP <=> ITP. ATP + IDP <=> ADP + ITP (R00722, EC 2.7.4.6). Catalysed by nucleoside-diphosphate kinase: ndk.
* dAMP => Deoxyadenosine. dAMP + H2O <=> Deoxyadenosine + Orthophosphate (R02088, EC 3.1.3.5, 3.1.3.89). Catalysed by 5'/3'-nucleotidase: surE; 5'-nucleotidase: MHI61_16375.

Modules complete in this genome
* Adenine ribonucleotide biosynthesis, IMP => ADP,ATP (M00049)
* Pyrimidine deoxyribonucleotide biosynthesis, UDP => dTTP (M00938)
